AGORA 1.03 Aerococcus viridans ATCC 11563: Valine, leucine, and isoleucine metabolism
Organism: Aerococcus viridans ATCC 11563
20 reactions and 12 genes.

1. dihydroxy-acid dehydratase (2,3-dihydroxy-3-methylbutanoate), EC 4.2.1.9
   (R)-2,3-Dihydroxy-3-methylbutanoate → 3-methyl-2-oxobutanoate + H2O  (cytosol)

2. 2-oxoisovalerate dehydrogenase (acylating; 3-methyl-2-oxobutanoate), EC 1.2.1.25
   3-methyl-2-oxobutanoate + CoA + NAD+ → CO2 + isobutyryl-CoA(4-) + NADH  (cytosol)

3. Valine Transaminase, EC 2.6.1.42, 2.6.1.6
   2-Oxoglutarate + L-valine ⇌ 3-methyl-2-oxobutanoate + L-glutamate(1-)  (cytosol)
   Genes: 655812.3.peg.1073 or 655812.3.peg.1103 or 655812.3.peg.820

4. Isoleucine Transaminase, EC 2.6.1.42
   2-Oxoglutarate + L-isoleucine ⇌ 3-methyl-2-oxopentanoate + L-glutamate(1-)  (cytosol)
   Genes: 655812.3.peg.1073 or 655812.3.peg.1103 or 655812.3.peg.820

5. 2-oxoisovalerate dehydrogenase (acylating; 3-methyl-2-oxopentanoate), EC 1.2.1, 1.2.1.25
   3-methyl-2-oxopentanoate + CoA + NAD+ → 2-methylbutanoyl-CoA(4-) + CO2 + NADH  (cytosol)

6. Leucine Transaminase, EC 2.6.1.42, 2.6.1.6, 2.6.1.67
   2-Oxoglutarate + L-leucine ⇌ 4-methyl-2-oxopentanoate + L-glutamate(1-)  (cytosol)
   Genes: 655812.3.peg.820 or 655812.3.peg.1073 or 655812.3.peg.1103

7. 2-oxoisovalerate dehydrogenase (acylating; 4-methyl-2-oxopentaoate), EC 1.2.1, 1.2.1.25
   4-methyl-2-oxopentanoate + CoA + NAD+ ⇌ CO2 + Isovaleryl-CoA + NADH  (cytosol)
   Genes: unknown gene

8. 3 hydroxyisobutyrate dehydrogenase
   3-hydroxy-2-methylpropanoate + NAD+ → 2-methyl-3-oxopropanoate + H+ + NADH  (cytosol)
   Genes: g.2789.peg.68

9. ketol-acid reductoisomerase (2,3-dihydroxy-3-methylbutanoate), EC 1.1.1.383, 1.1.1.86
   (R)-2,3-Dihydroxy-3-methylbutanoate + NADP+ ⇌ (S)-2-Acetolactate + H+ + NADPH  (cytosol)
   Genes: 655812.3.peg.611

10. 2-Acetolactate pyruvate-lyase (carboxylating), EC 2.2.1.6
   (S)-2-Acetolactate + Thiamine diphosphate ⇌ Hydroxy ethyl Thiamin diphosphate + pyruvate  (cytosol)
   Genes: 655812.3.peg.610

11. (S)-2-Aceto-2-hydroxybutanoate pyruvate-lyase (carboxylating)
   2-Oxobutanoate + Hydroxy ethyl Thiamin diphosphate ⇌ (S)-2-Aceto-2-hydroxybutanoate + Thiamine diphosphate  (cytosol)
   Genes: 655812.3.peg.610

12. (S)-2-Aceto-2-hydroxybutanoate isomerase
   (S)-2-Aceto-2-hydroxybutanoate ⇌ (R)-3-Hydroxy-3-methyl-2-oxopentanoate  (cytosol)
   Genes: g.2789.peg.1283 or g.2789.peg.1283

13. (R)-2,3-Dihydroxy-3-methylpentanoate:NADP+ oxidoreductase
   (R)-2,3-Dihydroxy-3-methylpentanoate + NADP+ ⇌ (R)-3-Hydroxy-3-methyl-2-oxopentanoate + H+ + NADPH  (cytosol)
   Genes: g.2789.peg.1283 or g.2789.peg.1283

14. ketol-acid reductoisomerase (2-Acetolactate), EC 1.1.1.86
   (S)-2-Aceto-2-hydroxybutanoate + H+ + NADPH ⇌ (R)-2,3-Dihydroxy-3-methylpentanoate + NADP+  (cytosol)
   Genes: 655812.3.peg.611

15. Dihydroxy-acid dehydratase (2,3-dihydroxy-3-methylpentanoate), EC 4.2.1.9
   (R)-2,3-Dihydroxy-3-methylpentanoate → 3-methyl-2-oxopentanoate + H2O  (cytosol)

16. pyruvatethiamin diphosphate acetaldehydetransferase
   H+ + pyruvate + Thiamine diphosphate → CO2 + Hydroxy ethyl Thiamin diphosphate  (cytosol)
   Genes: 655812.3.peg.610

17. Lipoamide synthase
   S-Acetyldihydrolipoamide + Thiamine diphosphate → Hydroxy ethyl Thiamin diphosphate + lipoamide  (cytosol)
   Genes: g.2789.peg.1151 and g.2789.peg.1706

18. (S)-2-Acetolactate isomerase
   (S)-2-Acetolactate ⇌ 2-Oxo-3-hydroxyisovalerate  (cytosol)
   Genes: g.2789.peg.1283

19. ketol-acid reductoisomerase (2,3-dihydroxy-3-methylbutanoate)
   (R)-2,3-Dihydroxy-3-methylbutanoate + NADP+ ⇌ 2-Oxo-3-hydroxyisovalerate + H+ + NADPH  (cytosol)
   Genes: 655812.3.peg.611

20. 2-Methylacetyl-CoA thiolase, EC 2.3.1.16, 2.3.1.9
   2-methylacetoacetyl-CoA(4-) + CoA → Acetyl-CoA + Propanoyl-CoA  (cytosol)
   Genes: g.2789.peg.1198 or g.2789.peg.590 or g.2789.peg.602